One subsystem of Lactobacillus paracasei strain 275_LPAR (Tjmoutinho/Lactobacillus), a genome-scale metabolic model of Lacticaseibacillus paracasei: 15 reactions and 16 genes.
The model file names no subsystems; reactions are grouped by the subsystem or pathway that their identifiers have in BiGG, VMH, KEGG or MetaCyc, so a group may be only a fragment of its pathway.

- 2-Oxoglutarate + L-histidinol-phosphate ⇌ L-Glutamate + imidazole acetol-phosphate in the cytosol. 5-Amino-2-oxopentanoate:2-oxoglutarate aminotransferase (EC 2.6.1.9), encoded by 1597_._27_._peg_._399 or 1597_._27_._peg_._409.
- H2O + N-Formyl-L-glutamate ⇌ L-Glutamate + Formate in the cytosol. N-Formyl-L-glutamate amidohydrolase (EC 3.5.1.68), encoded by 1597_._27_._peg_._133.
- L-Glutamate + Formamide → H2O + N-Formimino-L-glutamate in the cytosol. N-Formimino-L-glutamate formiminohydrolase (EC 3.5.3.8), encoded by 1597_._27_._peg_._1117.
- L-Glutamate + 5-Formiminotetrahydrofolate ⇌ Tetrahydrofolate + N-Formimino-L-glutamate in the cytosol. 5-Formiminotetrahydrofolate:L-glutamate N-formiminotransferase (EC 2.1.2.5), encoded by 1597_._27_._peg_._1242.
- H2O + N-Formyl-L-aspartate ⇌ L-Aspartate + Formate in the cytosol. N-Formyl-L-aspartate amidohydrolase (EC 3.5.1.15, 3.5.1.8), encoded by 1597_._27_._peg_._2230.
- ATP + PRPP → PPi + H+ + Phosphoribosyl-ATP in the cytosol. 1-(5-phospho-D-ribosyl)-ATP:diphosphate phospho-alpha-D-ribosyl-transferase (EC 2.4.2.17), encoded by 1597_._27_._peg_._408.
- H2O + Phosphoribosyl-ATP → PPi + 2 H+ + Phosphoribosyl-AMP in the cytosol. Phosphoribosyl-ATP pyrophosphohydrolase (EC 3.6.1.31), encoded by 1597_._27_._peg_._400 and 1597_._27_._peg_._401.
- H2O + Phosphoribosyl-AMP ⇌ phosphoribosylformiminoaicar-phosphate in the cytosol. 1-(5-phospho-D-ribosyl)-AMP 1,6-hydrolase (EC 3.5.4.19), encoded by 1597_._27_._peg_._400 and 1597_._27_._peg_._401.
- H+ + phosphoribosylformiminoaicar-phosphate ⇌ phosphoribulosylformimino-AICAR-phosphate in the cytosol. N-(5'-Phospho-D-ribosylformimino)-5-amino-1- (5''-phospho-D-ribosyl)-4-imidazolecarboxamide ketol-isomerase (EC 5.3.1.16), encoded by 1597_._27_._peg_._403.
- L-Glutamine + phosphoribulosylformimino-AICAR-phosphate → L-Glutamate + 2 H+ + D-erythro-imidazol-glycerol-phosphate + AICAR in the cytosol. Imidazole-glycerol-3-phosphate synthase (EC 2.4.2.-, 4.1.3.-, 4.3.2.10), encoded by 1597_._27_._peg_._402.
- D-erythro-imidazol-glycerol-phosphate → H2O + imidazole acetol-phosphate in the cytosol. D-erythro-1-(Imidazol-4-yl)glycerol 3-phosphate hydro-lyase (EC 4.2.1.19), encoded by 1597_._27_._peg_._405 or 1597_._27_._peg_._3233.
- H2O + L-histidinol-phosphate → Phosphate + L-Histidinol in the cytosol. L-Histidinol-phosphate phosphohydrolase (EC 3.1.3.15), encoded by 1597_._27_._peg_._719.
- NAD + L-Histidinol ⇌ NADH + H+ + L-Histidinal in the cytosol. L-Histidinol:NAD+ oxidoreductase (EC 1.1.1.23), encoded by 1597_._27_._peg_._406 or 1597_._27_._peg_._406.
- H2O + NAD + L-Histidinal → NADH + 2 H+ + L-Histidine in the cytosol. L-Histidinal:NAD+ oxidoreductase (EC 1.1.1.23), encoded by 1597_._27_._peg_._406 or 1597_._27_._peg_._406.
- H2O + Anserine ⇌ beta-Alanine + 1-Methylhistidine in the cytosol. beta-Alanyl-N(pai)-methyl-L-histidine hydrolase (EC 3.4.13.20, 3.4.13.5), encoded by 1597_._27_._peg_._3154.

Subsystem: Histidine metabolism